One subsystem of iPfal19, curated P. falciparum 3D7 (maureencarey/paradigm), a genome-scale metabolic model of Plasmodium falciparum 3D7: 6 reactions and 2 genes.
The model file names no subsystems; reactions are grouped by the subsystem or pathway that their identifiers have in BiGG, VMH, KEGG or MetaCyc, so a group may be only a fragment of its pathway.

- H2O + Phosphatidylethanolamine (ditetradecanoyl, n-C14:0) → 1-Acyl-sn-glycero-3-phosphoethanolamine (n-C14:0) + H+ + Tetradecanoate (n-C14:0) in the cytosol. phospholipase A2, encoded by PATPL1.
- H2O + Phosphatidylethanolamine (dihexadecanoyl, n-C16:0) → 1-Acyl-sn-glycero-3-phosphoethanolamine (n-C16:0) + H+ + Hexadecanoate (n-C16:0) in the cytosol. phospholipase A2, encoded by PATPL1.
- H2O + Phosphatidylethanolamine (dihexadec-9enoyl, n-C16:1) → 1-Acyl-sn-glycero-3-phosphoethanolamine (n-C16:1) + H+ + Hexadecenoate (n-C16:1) in the cytosol. phospholipase A2, encoded by PATPL1.
- H2O + Phosphatidylethanolamine (dioctadecanoyl, n-C18:0) → 1-Acyl-sn-glycero-3-phosphoethanolamine (n-C18:0) + H+ + Octadecanoate (n-C18:0) in the cytosol. phospholipase A2, encoded by PATPL1.
- H+ + NADPH + O2 + Tetradecanoyl-CoA (n-C14:0CoA) → 2 H2O + NADP+ + Tetradecenoyl-CoA (n-C14:1CoA) in the cytosol. stearoyl-CoA 9-desaturase (EC 1.14.19.1), encoded by SCD.
- H+ + NADPH + O2 + Octadecenoyl-CoA (n-C18:1CoA) → 2 H2O + NADP+ + Octadecynoyl CoA n C182CoA in the cytosol. stearoyl-CoA 9-desaturase, encoded by SCD.

Genes: PATPL1, SCD

Subsystem: Fatty acid biosynthesis